One subsystem of AGORA 1.03 Aeromonas jandaei Riv2, a genome-scale metabolic model of Aeromonas jandaei Riv2: 20 reactions and 17 genes.

1. L-aspartate oxidase, EC 1.4.3.16, 1.4.3.2
   L-aspartate(1-) + H2O + O2 -> Hydrogen peroxide + Ammonium + Oxaloacetate  (cytosol)
   Genes: g.239699.CDS.3098

2. L-aspartate oxidase, EC 1.5.99
   L-aspartate(1-) + Fumarate -> H+ + Iminoaspartate + Succinate  (cytosol)

3. quinolinate synthase, EC 2.5.1.72
   Dihydroxyacetone phosphate + Iminoaspartate -> 2 H2O + phosphate + quinolinate(2-)  (cytosol)
   Genes: g.239699.CDS.3169

4. Nicotinate-Nucleotide Diphosphorylase (Carboxylating), EC 2.4.2.19
   2 H+ + 5-Phospho-alpha-D-ribose 1-diphosphate + quinolinate(2-) -> CO2 + Nicotinate D-ribonucleotide + Diphosphate  (cytosol)
   Genes: g.239699.CDS.3550

5. Nicotinate-Nucleotide Adenylyltransferase, EC 2.7.7.1, 2.7.7.18
   ATP + H+ + Nicotinate D-ribonucleotide -> Deamino-NAD+ + Diphosphate  (cytosol)
   Genes: g.239699.CDS.2646 or g.239699.CDS.2646

6. NAD synthase (nh3), EC 6.3.1.5, 6.3.5.1
   ATP + Deamino-NAD+ + Ammonium -> AMP + H+ + NAD+ + Diphosphate  (cytosol)
   Genes: g.239699.CDS.1924

7. NAD Synthase (Glutamine-Hydrolysing), EC 6.3.5.1
   ATP + Deamino-NAD+ + L-glutamine + H2O -> AMP + L-glutamate(1-) + H+ + NAD+ + Diphosphate  (cytosol)
   Genes: g.239699.CDS.1924

8. Nicotinate-nucleotide dimethylbenzimidazole phosphoribosyltransferase, EC 2.4.2.21
   5,6-Dimethylbenzimidazole + Nicotinate D-ribonucleotide -> N1-(5-Phospho-alpha-D-ribosyl)-5,6-dimethylbenzimidazole + H+ + Nicotinate  (cytosol)
   Genes: unknown gene

9. NAPRTase, EC 2.4.2.11
   H+ + Nicotinate + 5-Phospho-alpha-D-ribose 1-diphosphate -> Nicotinate D-ribonucleotide + Diphosphate  (cytosol)
   Genes: g.239699.CDS.2107

10. Nicotinate D-Ribonucleotide Phosphohydrolase, EC 3.1.3.-, 3.1.3.5
   H2O + Nicotinate D-ribonucleotide -> Nicotinate D-ribonucleoside + phosphate  (cytosol)
   Genes: g.239699.CDS.3773 or g.239699.CDS.3823 or g.239699.CDS.3064

11. nucleotide phosphatase, EC 2.4.2.1
   H+ + Nicotinate + alpha-D-Ribose 1-phosphate <-> Nicotinate D-ribonucleoside + phosphate  (cytosol)
   Genes: g.239699.CDS.1353 or g.239699.CDS.1094

12. L-aspartate oxidase, EC 1.4.3.16
   L-aspartate(1-) + O2 -> Hydrogen peroxide + H+ + Iminoaspartate  (cytosol)
   Genes: g.239699.CDS.3098

13. NAD Kinase, EC 2.7.1.23
   ATP + NAD+ -> ADP + H+ + NADP+  (cytosol)
   Genes: g.239699.CDS.1483

14. NAD kinase (dTTP), EC 2.7.1.23
   dTTP + NAD+ -> dTDP + H+ + NADP+  (cytosol)
   Genes: g.239699.CDS.1483

15. nicotinamide-nucleotide adenylyltransferase, EC 2.7.7.1, 2.7.7.18
   ATP + H+ + NMN -> NAD+ + Diphosphate  (cytosol)
   Genes: g.239699.CDS.2646

16. NMN phosphatase
   ADP + H+ + NMN -> ATP + N-Ribosylnicotinamide  (cytosol)
   Genes: g.239699.CDS.1209

17. Purine-Nucleoside Phosphorylase, EC 2.4.2, 2.4.2.1
   phosphate + N-Ribosylnicotinamide <-> H+ + Nicotinamide + alpha-D-Ribose 1-phosphate  (cytosol)
   Genes: (g.239699.CDS.1094 or g.239699.CDS.1353) or g.239699.CDS.2386

18. nicotinamidase, EC 3.5.1.19
   H2O + Nicotinamide -> Nicotinate + Ammonium  (cytosol)
   Genes: g.239699.CDS.2461

19. NAD(P) transhydrogenase (B-specific)
   NAD+ + NADPH <-> NADH + NADP+  (cytosol)
   Genes: g.239699.CDS.2779 or g.239699.CDS.2199

20. NAD(P) transhydrogenase, EC 1.6.1.1
   2 H+ [extracellular space] + NADH [cytosol] + NADP+ [cytosol] -> 2 H+ [cytosol] + NAD+ [cytosol] + NADPH [cytosol]
   Genes: g.239699.CDS.2779 and g.239699.CDS.2199

Genes: g.239699.CDS.3098, g.239699.CDS.1483, g.239699.CDS.1924, g.239699.CDS.2107, g.239699.CDS.2646, g.239699.CDS.1209, g.239699.CDS.2461, g.239699.CDS.3550, g.239699.CDS.1353, g.239699.CDS.1094, g.239699.CDS.3773, g.239699.CDS.3823, g.239699.CDS.3064, g.239699.CDS.2386, g.239699.CDS.3169, g.239699.CDS.2779, g.239699.CDS.2199

Subsystem: NAD metabolism